One subsystem of HOT1A3_6OrMore_gapfill_model_SEED_model (wosnat/HOT1A3-model), a genome-scale metabolic model of an organism or community that the file does not name: 7 reactions and 2 genes.
The model file names no subsystems; reactions are grouped by the subsystem or pathway that their identifiers have in BiGG, VMH, KEGG or MetaCyc, so a group may be only a fragment of its pathway.

1. GTP 7 8 8 9 dihydrolase diphosphate forming, EC 3.5.4.25
   3 H2O + GTP → PPi + Formate + 3 H+ + 2,5-Diamino-6-(5'-phosphoribosylamino)-4-pyrimidineone  (cytosol_0)
   Genes: unknown gene

2. 2 5 Diamino 6 hydroxy 4 5 phosphoribosylamino pyrimidine 2 aminohydrolase, EC 3.5.4.26
   H+ + 2,5-Diamino-6-(5'-phosphoribosylamino)-4-pyrimidineone + H2O → NH3 + 5-Amino-6--5-phosphoribosylaminouracil  (cytosol_0)
   Genes: unknown gene

3. 5-amino-6-(5-phosphoribitylamino)uracil:NADP+ 1'-oxidoreductase, EC 1.1.1.193
   5-Amino-6--5-phosphoribosylaminouracil + NADPH + H+ → NADP + 5-Amino-6--5-phosphoribitylaminouracil  (cytosol_0)
   Genes: unknown gene

4. 5 amino 6 D ribitylaminouracil butanedionetransferase, EC 2.5.1.78
   4--1-D-Ribitylamino-5-aminouracil + 3-4-dihydroxy-2-butanone4-phosphate → 2 H2O + Phosphate + H+ + 6-7-Dimethyl-8--1-D-ribityllumazine  (cytosol_0)
   Genes: ACZ81_RS13025

5. 6 7 Dimethyl 8 1 D ribityllumazine 6 7 dimethyl 8 1 D ribityllumazine 2 3 butanediyltransferase, EC 2.5.1.9
   H+ + 2 6-7-Dimethyl-8--1-D-ribityllumazine → Riboflavin + 4--1-D-Ribitylamino-5-aminouracil  (cytosol_0)
   Genes: ACZ81_RS13035

6. ATP:riboflavin 5'-phosphotransferase, EC 2.7.1.26
   ATP + Riboflavin → H+ + FMN + ADP  (cytosol_0)
   Genes: unknown gene

7. FAD nucleotidohydrolase, EC 3.6.1.18, 3.6.1.9
   AMP + 2 H+ + FMN → H2O + FAD  (cytosol_0)
   Genes: unknown gene

Genes: ACZ81_RS13025, ACZ81_RS13035

Subsystem: Riboflavin metabolism